N_pharaonis (ankueken/network_reduction_by_balanced_complexes): Transport
Organism: an organism or community that the file does not name
125 reactions.
The model file names no subsystems; reactions are grouped by the subsystem or pathway that their identifiers have in BiGG, VMH, KEGG or MetaCyc, so a group may be only a fragment of its pathway.

1. R90059
   H2O [intracellular] + ATP [intracellular] + CE00175 [extracellular] => ADP [intracellular] + Phosphate [intracellular] + H+ [intracellular] + Co2+ [intracellular]

2. R90055
   H2O [intracellular] + ATP [intracellular] + CE00059 [extracellular] => ADP [intracellular] + Phosphate [intracellular] + Sulfate [intracellular] + H+ [intracellular]

3. R90053
   H2O [intracellular] + ATP [intracellular] + CE00009 [extracellular] => ADP [intracellular] + 2 Phosphate [intracellular] + H+ [intracellular]

4. R90050
   H2O [intracellular] + ATP [intracellular] + CE00023 [extracellular] => ADP [intracellular] + Phosphate [intracellular] + Fe2+ [intracellular] + H+ [intracellular]

5. R90088
   H2O [intracellular] + ATP [intracellular] + CE06510 [extracellular] => Adenosylcobinamide-GDP [intracellular] + ADP [intracellular] + Phosphate [intracellular] + H+ [intracellular]

6. R90089
   H2O [intracellular] + ATP [intracellular] + CE00031 [extracellular] => ADP [intracellular] + Phosphate [intracellular] + D-Glucose [intracellular] + H+ [intracellular]

7. R90075
   H2O [intracellular] + ATP [intracellular] + CE00121 [extracellular] => D-Ribose [intracellular] + ADP [intracellular] + Phosphate [intracellular] + H+ [intracellular]

8. R90094
   H2O [intracellular] + ATP [intracellular] + CE00124 [extracellular] => Galactose [intracellular] + ADP [intracellular] + Phosphate [intracellular] + H+ [intracellular]

9. R90093
   H2O [intracellular] + ATP [intracellular] + CE00194 [extracellular] => ADP [intracellular] + Phosphate [intracellular] + Calomide [intracellular] + H+ [intracellular]

10. R90102
   H2O [intracellular] + ATP [intracellular] + CE00197 [extracellular] => ADP [intracellular] + Phosphate [intracellular] + 3-Phosphoglycerate [intracellular] + H+ [intracellular]

11. R90109
   CE00864 [extracellular] + C90004 [intracellular] => Na+ [intracellular] + PAN [intracellular]

12. R90138
   H2O [intracellular] + ATP [intracellular] + CE00249 [extracellular] => Palmitate [intracellular] + ADP [intracellular] + Phosphate [intracellular] + H+ [intracellular]

13. R90155
   C90004 [intracellular] => CE01330 [extracellular]

14. R90066
   CE01330 [extracellular] => Na+ [intracellular]

15. R90072_b
   O2 [intracellular] => CE00007 [extracellular]

16. R90072_f
   CE00007 [extracellular] => O2 [intracellular]

17. R90070_b
   H2O [intracellular] => CE00001 [extracellular]

18. R90070_f
   CE00001 [extracellular] => H2O [intracellular]

19. R90071_b
   CO2 [intracellular] => CE00011 [extracellular]

20. R90071_f
   CE00011 [extracellular] => CO2 [intracellular]

21. R90074_b
   NH3 [intracellular] => CE00014 [extracellular]

22. R90074_f
   CE00014 [extracellular] => NH3 [intracellular]

23. R90046_f
   CE00037 [extracellular] + C90000 [intracellular] => Glycine [intracellular] + H+ [intracellular]

24. R90046_b
   Glycine [intracellular] + H+ [intracellular] => CE00037 [extracellular] + C90000 [intracellular]

25. R90045_f
   CE00123 [extracellular] + C90000 [intracellular] => L-Leucine [intracellular] + H+ [intracellular]

26. R90045_b
   L-Leucine [intracellular] + H+ [intracellular] => CE00123 [extracellular] + C90000 [intracellular]

27. R90048_f
   CE00183 [extracellular] + C90000 [intracellular] => L-Valine [intracellular] + H+ [intracellular]

28. R90048_b
   L-Valine [intracellular] + H+ [intracellular] => CE00183 [extracellular] + C90000 [intracellular]

29. R90047_f
   CE00188 [extracellular] + C90000 [intracellular] => L-Threonine [intracellular] + H+ [intracellular]

30. R90047_b
   L-Threonine [intracellular] + H+ [intracellular] => CE00188 [extracellular] + C90000 [intracellular]

31. R90049_f
   CE00041 [extracellular] + C90000 [intracellular] => L-Alanine [intracellular] + H+ [intracellular]

32. R90049_b
   L-Alanine [intracellular] + H+ [intracellular] => CE00041 [extracellular] + C90000 [intracellular]

33. R90040_f
   CE00047 [extracellular] + C90000 [intracellular] => L-Lysine [intracellular] + H+ [intracellular]

34. R90040_b
   L-Lysine [intracellular] + H+ [intracellular] => CE00047 [extracellular] + C90000 [intracellular]

35. R90042_f
   CE00152 [extracellular] + C90000 [intracellular] => H+ [intracellular] + L-Asparagine [intracellular]

36. R90042_b
   H+ [intracellular] + L-Asparagine [intracellular] => CE00152 [extracellular] + C90000 [intracellular]

37. R90041_f
   CE00079 [extracellular] + C90000 [intracellular] => H+ [intracellular] + L-Phenylalanine [intracellular]

38. R90041_b
   H+ [intracellular] + L-Phenylalanine [intracellular] => CE00079 [extracellular] + C90000 [intracellular]

39. R90044_f
   CE00065 [extracellular] + C90000 [intracellular] => H+ [intracellular] + L-Serine [intracellular]

40. R90044_b
   H+ [intracellular] + L-Serine [intracellular] => CE00065 [extracellular] + C90000 [intracellular]

41. R90043_f
   C90000 [intracellular] + CE00407 [extracellular] => L-Isoleucine [intracellular] + H+ [intracellular]

42. R90043_b
   L-Isoleucine [intracellular] + H+ [intracellular] => C90000 [intracellular] + CE00407 [extracellular]

43. R90037_f
   CE00064 [extracellular] + C90000 [intracellular] => H+ [intracellular] + L-Glutamine [intracellular]

44. R90037_b
   H+ [intracellular] + L-Glutamine [intracellular] => CE00064 [extracellular] + C90000 [intracellular]

45. R90036_f
   CE00025 [extracellular] + C90000 [intracellular] => L-Glutamate [intracellular] + H+ [intracellular]

46. R90036_b
   L-Glutamate [intracellular] + H+ [intracellular] => CE00025 [extracellular] + C90000 [intracellular]

47. R90035_f
   CE00049 [extracellular] + C90000 [intracellular] => L-Aspartate [intracellular] + H+ [intracellular]

48. R90035_b
   L-Aspartate [intracellular] + H+ [intracellular] => CE00049 [extracellular] + C90000 [intracellular]

49. R90039_f
   CE00135 [extracellular] + C90000 [intracellular] => L-Histidine [intracellular] + H+ [intracellular]

50. R90039_b
   L-Histidine [intracellular] + H+ [intracellular] => CE00135 [extracellular] + C90000 [intracellular]

51. R90038_f
   CE00078 [extracellular] + C90000 [intracellular] => H+ [intracellular] + L-Tryptophan [intracellular]

52. R90038_b
   H+ [intracellular] + L-Tryptophan [intracellular] => CE00078 [extracellular] + C90000 [intracellular]

53. R90033_f
   CE00073 [extracellular] + C90000 [intracellular] => H+ [intracellular] + L-Methionine [intracellular]

54. R90033_b
   H+ [intracellular] + L-Methionine [intracellular] => CE00073 [extracellular] + C90000 [intracellular]

55. R90032_f
   CE00082 [extracellular] + C90000 [intracellular] => L-Tyrosine [intracellular] + H+ [intracellular]

56. R90032_b
   L-Tyrosine [intracellular] + H+ [intracellular] => CE00082 [extracellular] + C90000 [intracellular]

57. R90031
   CE00062 [extracellular] + C90000 [intracellular] => H+ [intracellular] + L-Arginine [intracellular]

58. R90030_f
   CE00097 [extracellular] + C90000 [intracellular] => H+ [intracellular] + L-Cysteine [intracellular]

59. R90030_b
   H+ [intracellular] + L-Cysteine [intracellular] => CE00097 [extracellular] + C90000 [intracellular]

60. R90069
   CE00077 [extracellular] + C90000 [intracellular] => H+ [intracellular] + Ornithine [intracellular]

61. R90062
   CE00062 [extracellular] + Ornithine [intracellular] => CE00077 [extracellular] + L-Arginine [intracellular]

62. R90061
   Ornithine [intracellular] => CE00077 [extracellular]

63. R90056
   CE00504 [extracellular] + C90000 [intracellular] => Folate [intracellular] + H+ [intracellular]

64. R90054
   CE00009 [extracellular] + C90000 [intracellular] => Phosphate [intracellular] + H+ [intracellular]

65. R90081_f
   C90000 [intracellular] + CE00214 [extracellular] => Thymidine [intracellular] + H+ [intracellular]

66. R90081_b
   Thymidine [intracellular] + H+ [intracellular] => C90000 [intracellular] + CE00214 [extracellular]

67. R90082_f
   C90000 [intracellular] + CE00475 [extracellular] => Cytidine [intracellular] + H+ [intracellular]

68. R90082_b
   Cytidine [intracellular] + H+ [intracellular] => C90000 [intracellular] + CE00475 [extracellular]

69. R90083_f
   CE00387 [extracellular] + C90000 [intracellular] => Guanosine [intracellular] + H+ [intracellular]

70. R90083_b
   Guanosine [intracellular] + H+ [intracellular] => CE00387 [extracellular] + C90000 [intracellular]

71. R90084_f
   C90000 [intracellular] + CE00559 [extracellular] => Deoxyadenosine [intracellular] + H+ [intracellular]

72. R90084_b
   Deoxyadenosine [intracellular] + H+ [intracellular] => C90000 [intracellular] + CE00559 [extracellular]

73. R90085_f
   C90000 [intracellular] + CE00526 [extracellular] => Deoxyuridine [intracellular] + H+ [intracellular]

74. R90085_b
   Deoxyuridine [intracellular] + H+ [intracellular] => C90000 [intracellular] + CE00526 [extracellular]

75. R90086_f
   CE00881 [extracellular] + C90000 [intracellular] => Deoxycytidine [intracellular] + H+ [intracellular]

76. R90086_b
   Deoxycytidine [intracellular] + H+ [intracellular] => CE00881 [extracellular] + C90000 [intracellular]

77. R90087_f
   C90000 [intracellular] + CE00330 [extracellular] => Deoxyguanosine [intracellular] + H+ [intracellular]

78. R90087_b
   Deoxyguanosine [intracellular] + H+ [intracellular] => C90000 [intracellular] + CE00330 [extracellular]

79. R90080_f
   C90000 [intracellular] + CE00212 [extracellular] => Adenosine [intracellular] + H+ [intracellular]

80. R90080_b
   Adenosine [intracellular] + H+ [intracellular] => C90000 [intracellular] + CE00212 [extracellular]

81. R90076_f
   CE00623 [extracellular] + C90000 [intracellular] => DL-Glyceryl 1-phosphate [intracellular] + H+ [intracellular]

82. R90076_b
   DL-Glyceryl 1-phosphate [intracellular] + H+ [intracellular] => CE00623 [extracellular] + C90000 [intracellular]

83. R90095_f
   CE00033 [extracellular] + C90000 [intracellular] => Acetate [intracellular] + H+ [intracellular]

84. R90095_b
   Acetate [intracellular] + H+ [intracellular] => CE00033 [extracellular] + C90000 [intracellular]

85. R90107_f
   CE00148 [extracellular] + C90000 [intracellular] => L-Proline [intracellular] + H+ [intracellular]

86. R90107_b
   L-Proline [intracellular] + H+ [intracellular] => CE00148 [extracellular] + C90000 [intracellular]

87. R90108
   CE00698 [extracellular] + C90000 [intracellular] => Cl- [intracellular] + H+ [intracellular]

88. R90079
   Cl- [intracellular] => CE00698 [extracellular]

89. R90099
   CE00698 [extracellular] + C90001 [intracellular] => Cl- [intracellular]

90. R90134_f
   CE00294 [extracellular] + C90000 [intracellular] => H+ [intracellular] + Inosine [intracellular]

91. R90134_b
   H+ [intracellular] + Inosine [intracellular] => CE00294 [extracellular] + C90000 [intracellular]

92. R90124_f
   C90000 [intracellular] + CE00327 [extracellular] => Citrulline [intracellular] + H+ [intracellular]

93. R90124_b
   Citrulline [intracellular] + H+ [intracellular] => C90000 [intracellular] + CE00327 [extracellular]

94. R90125_f
   CE00042 [extracellular] + C90000 [intracellular] => Succinate [intracellular] + H+ [intracellular]

95. R90125_b
   Succinate [intracellular] + H+ [intracellular] => CE00042 [extracellular] + C90000 [intracellular]

96. R90122_f
   CE00242 [extracellular] + C90000 [intracellular] => Guanine [intracellular] + H+ [intracellular]

97. R90122_b
   Guanine [intracellular] + H+ [intracellular] => CE00242 [extracellular] + C90000 [intracellular]

98. R90123_f
   CE00262 [extracellular] + C90000 [intracellular] => H+ [intracellular] + HYXN [intracellular]

99. R90123_b
   H+ [intracellular] + HYXN [intracellular] => CE00262 [extracellular] + C90000 [intracellular]

100. R90121_f
   CE00147 [extracellular] + C90000 [intracellular] => Adenine [intracellular] + H+ [intracellular]

101. R90121_b
   Adenine [intracellular] + H+ [intracellular] => CE00147 [extracellular] + C90000 [intracellular]

102. R90113
   K+ [intracellular] + 2 C90000 [intracellular] => CE00238 [extracellular] + 2 H+ [intracellular]

103. R90068
   CE00238 [extracellular] => K+ [intracellular]

104. R90160_f
   CE00178 [extracellular] + C90000 [intracellular] => H+ [intracellular] + Thymine [intracellular]

105. R90160_b
   H+ [intracellular] + Thymine [intracellular] => CE00178 [extracellular] + C90000 [intracellular]

106. R90163_f
   CE00299 [extracellular] + C90000 [intracellular] => H+ [intracellular] + Uridine [intracellular]

107. R90163_b
   H+ [intracellular] + Uridine [intracellular] => CE00299 [extracellular] + C90000 [intracellular]

108. R90162_f
   CE00106 [extracellular] + C90000 [intracellular] => Uracil [intracellular] + H+ [intracellular]

109. R90162_b
   Uracil [intracellular] + H+ [intracellular] => CE00106 [extracellular] + C90000 [intracellular]

110. R90154
   C90000 [intracellular] => CE00080 [extracellular]

111. R90153
   CE00080 [extracellular] => H+ [intracellular]

112. R90152_f
   CE00256 [extracellular] + C90000 [intracellular] => D-Lactate [intracellular] + H+ [intracellular]

113. R90150_f
   D-Lactate [intracellular] + CE00149 [extracellular] => CE00256 [extracellular] + L-Malate [intracellular]

114. R90150_b
   CE00256 [extracellular] + L-Malate [intracellular] => D-Lactate [intracellular] + CE00149 [extracellular]

115. R90152_b
   D-Lactate [intracellular] + H+ [intracellular] => CE00256 [extracellular] + C90000 [intracellular]

116. R90151_f
   CE00149 [extracellular] + C90000 [intracellular] => L-Malate [intracellular] + H+ [intracellular]

117. R90151_b
   L-Malate [intracellular] + H+ [intracellular] => CE00149 [extracellular] + C90000 [intracellular]

118. R90157_f
   CE00158 [extracellular] + C90000 [intracellular] => H+ [intracellular] + Citrate [intracellular]

119. R90157_b
   H+ [intracellular] + Citrate [intracellular] => CE00158 [extracellular] + C90000 [intracellular]

120. R90156_f
   CE00122 [extracellular] + C90000 [intracellular] => Fumarate [intracellular] + H+ [intracellular]

121. R90156_b
   Fumarate [intracellular] + H+ [intracellular] => CE00122 [extracellular] + C90000 [intracellular]

122. R90159_f
   CE00022 [extracellular] + C90000 [intracellular] => Pyruvate [intracellular] + H+ [intracellular]

123. R90159_b
   Pyruvate [intracellular] + H+ [intracellular] => CE00022 [extracellular] + C90000 [intracellular]

124. R90073_f
   CE00282 [extracellular] => H2 [intracellular]

125. R90073_b
   H2 [intracellular] => CE00282 [extracellular]